Valine, leucine and isoleucine degradation - Helicobacter pylori SouthAfrica7
KEGG pathway hes00280
Organism: Helicobacter pylori SouthAfrica7 (Prokaryotes > Bacteria > Campylobacterota > Helicobacter)
The steps and any description are KEGG's general ones. This genome's genes are matched to them by orthology.
Class: Metabolism > Amino acid metabolism

[Reactions]
  L-Leucine <=> 4-Methyl-2-oxopentanoate. L-Leucine + 2-Oxoglutarate <=> 4-Methyl-2-oxopentanoate + L-Glutamate (R01090, EC 2.6.1.42). Catalysed by branched-chain amino acid aminotransferase: HPSA_06965.
  Acetyl-CoA <=> Acetoacetyl-CoA. 2 Acetyl-CoA <=> CoA + Acetoacetyl-CoA (R00238, EC 2.3.1.9). Catalysed by acetyl-CoA C-acetyltransferase: HPSA_03270.
  (S)-3-Hydroxyisobutyrate <=> (S)-Methylmalonate semialdehyde. (S)-3-Hydroxyisobutyrate + NAD+ <=> (S)-Methylmalonate semialdehyde + NADH + H+ (R05066, EC 1.1.1.31). Catalysed by 3-hydroxyisobutyrate dehydrogenase: HPSA_03030.
  Acetoacetate <=> Acetoacetyl-CoA. Succinyl-CoA + Acetoacetate <=> Succinate + Acetoacetyl-CoA (R00410, EC 2.8.3.5). Catalysed by 3-oxoacid CoA-transferase subunit A: HPSA_03275; 3-oxoacid CoA-transferase subunit B: HPSA_03280.
  L-Valine <=> 3-Methyl-2-oxobutanoic acid. L-Valine + 2-Oxoglutarate <=> 3-Methyl-2-oxobutanoic acid + L-Glutamate (R01214, EC 2.6.1.42). Catalysed by branched-chain amino acid aminotransferase: HPSA_06965.
  L-Isoleucine <=> (S)-3-Methyl-2-oxopentanoic acid. L-Isoleucine + 2-Oxoglutarate <=> (S)-3-Methyl-2-oxopentanoic acid + L-Glutamate (R02199, EC 2.6.1.42). Catalysed by branched-chain amino acid aminotransferase: HPSA_06965.

[Compounds on the reference map, across all species]
Acetyl-CoA; Thiamin diphosphate; Succinyl-CoA; Propanoyl-CoA; L-Leucine; 3-Methyl-2-oxobutanoic acid; Acetoacetate; L-Valine; 4-Methyl-2-oxopentanoate; Acetoacetyl-CoA; 2-Methyl-3-oxopropanoate; (S)-3-Hydroxy-3-methylglutaryl-CoA; L-Isoleucine; 2-Methylpropanoyl-CoA; (S)-3-Methyl-2-oxopentanoic acid; (S)-Methylmalonyl-CoA; (R)-3-Amino-2-methylpropanoate; (R)-Methylmalonyl-CoA; Methylmalonate; 3-Methylbutanoyl-CoA; 3-Methylcrotonyl-CoA; 3-Methylglutaconyl-CoA; L-3-Aminoisobutanoate; 2-Methylacetoacetyl-CoA; 2-Methylbut-2-enoyl-CoA; 2-Methylprop-2-enoyl-CoA; (2S,3S)-3-Hydroxy-2-methylbutanoyl-CoA; Branched chain fatty acid; 3-Hydroxyisovaleryl-CoA; (S)-3-Hydroxyisobutyryl-CoA; (S)-3-Hydroxyisobutyrate; (S)-Methylmalonate semialdehyde; Enzyme N6-(lipoyl)lysine; Enzyme N6-(dihydrolipoyl)lysine; 3-Methyl-1-hydroxybutyl-ThPP; [Dihydrolipoyllysine-residue (2-methylpropanoyl)transferase] S-(3-methylbutanoyl)dihydrolipoyllysine; 2-Methyl-1-hydroxypropyl-ThPP; [Dihydrolipoyllysine-residue (2-methylpropanoyl)transferase] S-(2-methylpropanoyl)dihydrolipoyllysine; 2-Methyl-1-hydroxybutyl-ThPP; [Dihydrolipoyllysine-residue (2-methylpropanoyl)transferase] S-(2-methylbutanoyl)dihydrolipoyllysine; (S)-2-Methylbutanoyl-CoA; 3-Hydroxyisovalerate

[Related pathways]
  Citrate cycle (TCA cycle); Pyrimidine metabolism; Valine, leucine and isoleucine biosynthesis; Propanoate metabolism; Terpenoid backbone biosynthesis
